Aminosugar metabolism in Streptococcus pneumoniae PCS125219
Subsystem of AGORA2 Streptococcus pneumoniae PCS125219, a genome-scale metabolic model of Streptococcus pneumoniae PCS125219, version 2.01. It holds 13 reactions and 17 genes.

1. N-Acetylneuraminate lyase (ACNML), EC 4.1.3.3
   N-acetylneuraminate => N-acetyl-D-mannosamine + Pyruvate  (cytosol)
   Genes: PCS125219_RS05060 or PCS125219_RS10855
   Rhea 23299; KEGG R01811; MetaNetX MNXR95296

2. N-Acetyl-D-Mannosamine Kinase (AMANK), EC 2.7.1.60
   N-acetyl-D-mannosamine + ATP => N-acetyl-D-mannosamine 6-phosphate(2-) + ADP + H+  (cytosol)
   Genes: PCS125219_RS10850 or PCS125219_RS05065 or PCS125219_RS10530
   Rhea 25256; KEGG R02705; MetaNetX MNXR95805

3. N-acetylmannosamine 6-phosphate epimerase (AMANAPEr), EC 5.1.3.9
   N-acetyl-D-mannosamine 6-phosphate(2-) <=> N-acetyl-D-glucosamine 6-phosphate(2-)  (cytosol)
   Genes: PCS125219_RS05015
   MetaNetX MNXR81674

4. N-Acetylglucosamine-6-Phosphate Deacetylase (AGDC), EC 3.5.1.25
   N-acetyl-D-glucosamine 6-phosphate(2-) + H2O => Acetate + D-Glucosamine 6-phosphate  (cytosol)
   Genes: PCS125219_RS07510
   Rhea 22939; KEGG R02059; MetaNetX MNXR95528

5. Glucosamine-6-Phosphate Deaminase (G6PDA), EC 3.5.99.6
   D-Glucosamine 6-phosphate + H2O => D-Fructose 6-phosphate + Ammonium  (cytosol)
   Genes: PCS125219_RS04655
   Rhea 12175; KEGG R00765; MetaNetX MNXR99905

6. Glutamine-Fructose-6-Phosphate Transaminase (GF6PTA), EC 2.6.1.16
   D-Fructose 6-phosphate + L-glutamine => D-Glucosamine 6-phosphate + L-glutamate  (cytosol)
   Genes: 1159084.3.196.peg
   MetaNetX MNXR100107

7. Hexosaminidase (AHEXASE3), EC 3.2.1.52
   N,N-diacetylchitobiose + H2O <=> 2 N-acetyl-D-glucosamine  (cytosol)
   Genes: PCS125219_RS05565
   MetaNetX MNXR5635

8. CMP Sialic Acid Synthase (CMPSAS), EC 2.7.7.43
   N-acetylneuraminate + CTP => CMP-N-acetyl-beta-neuraminate(2-) + Diphosphate  (cytosol)
   Genes: PCS125219_RS08940
   MetaNetX MNXR68555

9. UDP-N-Acetylglucosamine Diphosphorylase (UAGDP), EC 2.7.7.23
   N-Acetyl-D-glucosamine 1-phosphate + H+ + UTP => Diphosphate + UDP-N-acetyl-alpha-D-glucosamine(2-)  (cytosol)
   Genes: 1159084.3.1708_5_4.peg
   MetaNetX MNXR105033

10. UDP-N-acetylglucosamine 2-epimerase (UAG2E), EC 5.1.3.14
   UDP-N-acetyl-alpha-D-glucosamine(2-) <=> UDP-N-acetyl-D-mannosamine  (cytosol)
   MetaNetX MNXR55976

11. beta-1,4-N-acetylmannosaminyltransferase (UACMAMAT), EC 2.4.1.187
   UDP-N-acetyl-D-mannosamine + Undecaprenyl diphospho N-acetyl-glucosamine <=> N-Acetyl-beta-D-mannosaminyl-1,4-N-acetyl-D- glucosaminyldiphosphoundecaprenol + H+ + UDP  (cytosol)
   MetaNetX MNXR71097

12. UDP-N-Acetylglucosamine 4-Epimerase (UAG4E), EC 5.1.3.7
   UDP-N-acetyl-alpha-D-glucosamine(2-) <=> UDP-N-acetyl-D-galactosamine(2-)  (cytosol)
   Genes: PCS125219_RS05385 or PCS125219_RS08065 or PCS125219_RS13060
   MetaNetX MNXR55978

13. UDP-N-acetylglucosamine 1-carboxyvinyltransferase (EC 2.5.1.7) (UAGCVT_r)
   Phosphoenolpyruvate + UDP-N-acetyl-alpha-D-glucosamine(2-) <=> phosphate + UDP-N-acetyl-3-O-(1-carboxyvinyl)-D-glucosamine  (cytosol)
   Genes: PCS125219_RS08170 or PCS125219_RS12105
   MetaNetX MNXR55980